A KEGG organism pathway
Organism: Angustibacter sp. McL0619
Derived from the reference map by orthology, which does not show that the pathway is active here.
Only part of this genome's gene assignments is listed here.

Reactions
- GTP => 2,5-Diamino-6-(5-phospho-D-ribosylamino)pyrimidin-4(3H)-one. GTP + 4 H2O <=> Formate + 2,5-Diamino-6-(5-phospho-D-ribosylamino)pyrimidin-4(3H)-one + 2 Orthophosphate (R00425, EC 3.5.4.25). Catalysed by 3,4-dihydroxy 2-butanone 4-phosphate synthase / GTP cyclohydrolase II: ribA (ACPPVT_10285).
- D-Ribulose 5-phosphate => L-3,4-Dihydroxybutan-2-one 4-phosphate. D-Ribulose 5-phosphate <=> L-3,4-Dihydroxybutan-2-one 4-phosphate + Formate (R07281, EC 4.1.99.12). Catalysed by 3,4-dihydroxy 2-butanone 4-phosphate synthase / GTP cyclohydrolase II: ribA.
- Orotate + 5-Phospho-alpha-D-ribose 1-diphosphate => Orotidine 5'-phosphate. Orotidine 5'-phosphate + Diphosphate <=> Orotate + 5-Phospho-alpha-D-ribose 1-diphosphate (R01870, EC 2.4.2.10). Catalysed by orotate phosphoribosyltransferase: pyrE (ACPPVT_01380).
- D-Ribose 5-phosphate + D-Glyceraldehyde 3-phosphate + L-Glutamine => Pyridoxal phosphate. D-Ribose 5-phosphate + D-Glyceraldehyde 3-phosphate + L-Glutamine <=> Pyridoxal phosphate + L-Glutamate + 3 H2O + Orthophosphate (R10089, EC 4.3.3.6). Catalysed by pyridoxal 5'-phosphate synthase pdxS subunit: pdxS (ACPPVT_09875).
- Enzyme N6-(dihydrolipoyl)lysine <=> Enzyme N6-(lipoyl)lysine. Enzyme N6-(dihydrolipoyl)lysine + NAD+ <=> Enzyme N6-(lipoyl)lysine + NADH + H+ (R07618, EC 1.8.1.4). Catalysed by dihydrolipoyl dehydrogenase: lpdA (ACPPVT_13330).
- L-Methionine => S-Adenosyl-L-methionine. Orthophosphate + Diphosphate + S-Adenosyl-L-methionine <=> ATP + L-Methionine + H2O (R00177, EC 2.5.1.6). Catalysed by S-adenosylmethionine synthetase: metK (ACPPVT_10220).

The pathway described above: Biosynthesis of cofactors - Angustibacter sp. McL0619
KEGG pathway angu01240
Class: Pathway map
